A KEGG organism pathway
Organism: Streptomyces sp. TN58 (Prokaryotes > Bacteria > Actinomycetota > Streptomyces)
Genes are placed on KEGG's reference pathway by orthology. The organism may not use every step.

Reaction sequence 1
Step 1: Acetyl-CoA <=> Acetyl phosphate. Acetyl-CoA + Orthophosphate <=> CoA + Acetyl phosphate (R00230, EC 2.3.1.8). Catalysed by phosphate acetyltransferase: BSL84_23215.
Step 2: Acetyl phosphate <=> Acetate. ATP + Acetate <=> ADP + Acetyl phosphate (R00315, EC 2.7.2.1). Catalysed by acetate kinase: BSL84_23210.

Reaction sequence 2 (genes listed for only part of it)
Step 1: Acetyl-CoA => Pyruvate. 2 Reduced ferredoxin + Acetyl-CoA + CO2 + 2 H+ <=> 2 Oxidized ferredoxin + Pyruvate + CoA (R01196, EC 1.2.7.11). Catalysed by 2-oxoglutarate/2-oxoacid ferredoxin oxidoreductase subunit alpha: BSL84_19635; 2-oxoglutarate/2-oxoacid ferredoxin oxidoreductase subunit beta: BSL84_19630.
Step 2: Pyruvate => Phosphoenolpyruvate. ATP + Pyruvate + Orthophosphate <=> AMP + Phosphoenolpyruvate + Diphosphate (R00206, EC 2.7.9.1). Catalysed by pyruvate, orthophosphate dikinase: BSL84_10960.
Step 3: Phosphoenolpyruvate => Oxaloacetate. Orthophosphate + Oxaloacetate <=> H2O + Phosphoenolpyruvate + CO2 (R00345, EC 4.1.1.31). Catalysed by phosphoenolpyruvate carboxylase: BSL84_13475.
Step 4: Oxaloacetate => (S)-Malate. (S)-Malate + NAD+ <=> Oxaloacetate + NADH + H+ (R00342, EC 1.1.1.37). Catalysed by malate dehydrogenase: BSL84_20495.
Step 5: (S)-Malate <=> Fumarate. (S)-Malate <=> Fumarate + H2O (R01082, EC 4.2.1.2). Catalysed by fumarate hydratase, class I: BSL84_21550; fumarate hydratase, class II: aspA (BSL84_21490).
Step 6: Fumarate <=> Succinate. Quinone + Succinate <=> Hydroquinone + Fumarate (R02164, EC 1.3.5.1). Catalysed by succinate dehydrogenase flavoprotein subunit: BSL84_20610, BSL84_21745, sdhA (BSL84_29410); succinate dehydrogenase iron-sulfur subunit: BSL84_20605, BSL84_21740, BSL84_29415; succinate dehydrogenase cytochrome b subunit: BSL84_20620, BSL84_29405; succinate dehydrogenase membrane anchor subunit: BSL84_20615.
Step 7: Succinate => Succinyl-CoA. ATP + Succinate + CoA <=> ADP + Orthophosphate + Succinyl-CoA (R00405, EC 6.2.1.5). Catalysed by succinyl-CoA synthetase alpha subunit: BSL84_20450; succinyl-CoA synthetase beta subunit: BSL84_20445.
Step 8: Succinyl-CoA => 2-Oxoglutarate. 2 Reduced ferredoxin + Succinyl-CoA + CO2 + 2 H+ <=> 2 Oxidized ferredoxin + 2-Oxoglutarate + CoA (R01197, EC 1.2.7.11, 1.2.7.3). Catalysed by 2-oxoglutarate/2-oxoacid ferredoxin oxidoreductase subunit alpha: BSL84_19635; 2-oxoglutarate/2-oxoacid ferredoxin oxidoreductase subunit beta: BSL84_19630.
Step 9: 2-Oxoglutarate => Isocitrate. Isocitrate + NADP+ <=> 2-Oxoglutarate + CO2 + NADPH + H+ (R00267, EC 1.1.1.42). Catalysed by isocitrate dehydrogenase: BSL84_28640.
Step 10: Isocitrate => cis-Aconitate. Isocitrate <=> cis-Aconitate + H2O (R01900, EC 4.2.1.3). Catalysed by aconitate hydratase A / 2-methylisocitrate dehydratase: BSL84_26055.
Step 11: cis-Aconitate => Citrate. Citrate <=> cis-Aconitate + H2O (R01325, EC 4.2.1.3). Catalysed by aconitate hydratase A / 2-methylisocitrate dehydratase: BSL84_26055.
Step 12: Citrate => (3S)-Citryl-CoA. Reaction R01322. No gene is listed for this step.
Step 13: (3S)-Citryl-CoA => Oxaloacetate + Acetyl-CoA. Reaction R00354. No gene is listed for this step.

Further reactions
(S)-Methylmalonyl-CoA => (R)-Methylmalonyl-CoA. (R)-Methylmalonyl-CoA <=> (S)-Methylmalonyl-CoA (R02765, EC 5.1.99.1). Catalysed by methylmalonyl-CoA/ethylmalonyl-CoA epimerase: BSL84_23085.
(R)-Methylmalonyl-CoA <=> Succinyl-CoA (R00833, EC 5.4.99.2). Catalysed by methylmalonyl-CoA mutase: BSL84_25675, BSL84_25680; methylmalonyl-CoA mutase, N-terminal domain: BSL84_20645.
Acetoacetyl-CoA => Acetyl-CoA. 2 Acetyl-CoA <=> CoA + Acetoacetyl-CoA (R00238, EC 2.3.1.9). Catalysed by acetyl-CoA C-acetyltransferase: BSL84_03225, BSL84_08740, BSL84_10400, BSL84_13275, BSL84_23090, BSL84_28310.
10-Formyltetrahydrofolate => 5,10-Methenyltetrahydrofolate. 5,10-Methenyltetrahydrofolate + H2O <=> 10-Formyltetrahydrofolate + H+ (R01655, EC 3.5.4.9). Catalysed by methylenetetrahydrofolate dehydrogenase (NADP+) / methenyltetrahydrofolate cyclohydrolase: BSL84_20485, BSL84_28020.
5,10-Methenyltetrahydrofolate => 5,10-Methylenetetrahydrofolate. 5,10-Methylenetetrahydrofolate + NADP+ <=> 5,10-Methenyltetrahydrofolate + NADPH (R01220, EC 1.5.1.5). Catalysed by methylenetetrahydrofolate dehydrogenase (NADP+) / methenyltetrahydrofolate cyclohydrolase: BSL84_20485, BSL84_28020.
5,10-Methylenetetrahydrofolate => 5-Methyltetrahydrofolate. 5-Methyltetrahydrofolate + NAD+ <=> 5,10-Methylenetetrahydrofolate + NADH + H+ (R07168, EC 1.5.1.54). Catalysed by methylenetetrahydrofolate reductase (NADH): BSL84_09220.
Acetate => Acetyl-CoA. ATP + Acetate + CoA <=> AMP + Diphosphate + Acetyl-CoA (R00235, EC 6.2.1.1). Catalysed by acetyl-CoA synthetase: BSL84_16570, BSL84_26965.

This pathway is Carbon fixation pathways in prokaryotes - Streptomyces sp. TN58.
KEGG pathway sttn00720
Class: Metabolism > Energy metabolism

Modules complete in this genome
Phosphate acetyltransferase-acetate kinase pathway, acetyl-CoA => acetate (M00579)
